Cardiolipin Biosynthesis CL(i-12:0/i-12:0/i-12:0/i-14:0) (SMP0051178, PW052086)

Organism: Homo sapiens
Category: Disease

Description
Cardiolipin (CL) is an important component of the inner mitochondrial membrane where it constitutes about 20% of the total lipid composition. It is essential for the optimal function of numerous enzymes that are involved in mitochondrial energy metabolism. (Wikipedia) Cardiolipin biosynthesis occurs mainly in the mitochondria, but there also exists an alternative synthesis route for CDP-diacylglycerol that takes place in the endoplasmic reticulum. This second route may supplement this pathway. All membrane-localized enzymes are coloured dark green in the image. First, dihydroxyacetone phosphate (or glycerone phosphate) from glycolysis is used by the cytosolic enzyme glycerol-3-phosphate dehydrogenase [NAD(+)] to synthesize sn-glycerol 3-phosphate. Second, the mitochondrial outer membrane enzyme glycerol-3-phosphate acyltransferase esterifies an acyl-group to the sn-1 position of sn-glycerol 3-phosphate to form 1-acyl-sn-glycerol 3-phosphate (lysophosphatidic acid or LPA). Third, the enzyme 1-acyl-sn-glycerol-3-phosphate acyltransferase converts LPA into phosphatidic acid (PA or 1,2-diacyl-sn-glycerol 3-phosphate) by esterifying an acyl-group to the sn-2 position of the glycerol backbone. PA is then transferred to the inner mitochondrial membrane to continue cardiolipin synthesis. Fourth, magnesium-dependent phosphatidate cytidylyltransferase catalyzes the conversion of PA into CDP-diacylglycerol. Fifth, CDP-diacylglycerol--glycerol-3-phosphate 3-phosphatidyltransferase synthesizes phosphatidylglycerophosphate (PGP). Sixth, phosphatidylglycerophosphatase and protein-tyrosine phosphatase dephosphorylates PGP to form phosphatidylglycerol (PG). Last, cardiolipin synthase catalyzes the synthesis of cardiolipin by transferring a phosphatidyl group from a second CDP-diacylglycerol to PG. It requires a divalent metal cation cofactor. Newly synthesized cardiolipins undergo remodeling, a process carried out by the enzyme tafazzin. A mutated tafazzin gene disrupts this post-synthetic remodeling and causes Barth syndrome (BTHS), an X-linked human disease (PMID: 16973164). BTHS patients seem to lack acyl specificity and consequently, many potential cardiolipin species can exist (PMID: 16226238).

Reactions
1. NADH + Dihydroxyacetone phosphate + Hydrogen Ion => NAD + Glycerol 3-phosphate; catalysed by Glycerol-3-phosphate dehydrogenase [NAD(+)], cytoplasmic (GPD1)
2. Isododecanoyl-CoA + Glycerol 3-phosphate => Coenzyme A + LPA(i-12:0/0:0); catalysed by Glycerol-3-phosphate acyltransferase 1, mitochondrial (GPAM)
3. LPA(i-12:0/0:0) + Isododecanoyl-CoA => Coenzyme A + PA(i-12:0/i-12:0); catalysed by 1-acyl-sn-glycerol-3-phosphate acyltransferase epsilon (AGPAT5)
4. PA(i-12:0/i-12:0) + Cytidine triphosphate => Pyrophosphate + CDP-DG(i-12:0/i-12:0); catalysed by Phosphatidate cytidylyltransferase 2 (CDS2); EC 2.7.7.41
5. CDP-DG(i-12:0/i-12:0) + Glycerol 3-phosphate => Cytidine monophosphate + PGP(i-12:0/i-12:0); catalysed by CDP-diacylglycerol--glycerol-3-phosphate 3-phosphatidyltransferase, mitochondrial (PGS1); EC 2.7.8.5
6. Water + PGP(i-12:0/i-12:0) => PG(i-12:0/i-12:0) + Phosphate; catalysed by Phosphatidylglycerophosphatase and protein-tyrosine phosphatase 1 (PTPMT1)
7. PG(i-12:0/i-12:0) + CDP-DG(i-12:0/i-14:0) => Cytidine monophosphate + CL(i-12:0/i-12:0/i-12:0/i-14:0); catalysed by Cardiolipin synthase (CRLS1)

Linked pathways
Glycolysis via Dihydroxyacetone phosphate

Proteins
Phosphatidate cytidylyltransferase 2 (CDS2, O95674); Cardiolipin synthase (CRLS1, Q9UJA2); CDP-diacylglycerol--glycerol-3-phosphate 3-phosphatidyltransferase, mitochondrial (PGS1, Q32NB8); Glycerol-3-phosphate acyltransferase 1, mitochondrial (GPAM, Q9HCL2); Glycerol-3-phosphate dehydrogenase [NAD(+)], cytoplasmic (GPD1, P21695); Phosphatidylglycerophosphatase and protein-tyrosine phosphatase 1 (PTPMT1, Q8WUK0); 1-acyl-sn-glycerol-3-phosphate acyltransferase epsilon (AGPAT5, Q9NUQ2)

Metabolites
CDP-DG(i-12:0/i-12:0); CDP-DG(i-12:0/i-14:0); CL(i-12:0/i-12:0/i-12:0/i-14:0); Coenzyme A; Cytidine monophosphate; Cytidine triphosphate; Dihydroxyacetone phosphate; Glycerol 3-phosphate; Hydrogen Ion; Isododecanoyl-CoA; LPA(i-12:0/0:0); NAD; NADH; PA(i-12:0/i-12:0); PG(i-12:0/i-12:0); PGP(i-12:0/i-12:0); Phosphate; Pyrophosphate; Water

References
PMID 16678169, PMID 21173190, PMID 22409430, PMID 18238778, PMID 16460752, PMID 24549054, PMID 7772607, PMID 14702039, PMID 17974005